Path2Models BMID000000141229: Inositol phosphate metabolism
Organism: Xylella fastidiosa (strain M12)
4 reactions and 3 genes.
The model assigns no subsystems; reactions are grouped by the KEGG pathway of their KEGG reaction, so a group may be only a fragment of its pathway. Arrows are two-way because the pipeline did not curate directions.

1. D-glyceraldehyde-3-phosphate aldose-ketose-isomerase, EC 5.3.1.1
   glycerone phosphate ⇌ D-glyceraldehyde 3-phosphate  (intracellular)
   Genes: Xfasm12_0267 or MetaCyc_GH0D_283_MONOMER

2. 1D-myo-Inositol 3-phosphate phosphohydrolase, EC 3.1.3.25
   H2O + 1D-myo-inositol 3-phosphate(2-) ⇌ myo-inositol + phosphate  (intracellular)
   Genes: Xfasm12_1636

3. 1D-myo-Inositol 4-phosphate phosphohydrolase, EC 3.1.3.25
   H2O + 1D-myo-inositol 4-phosphate(2-) ⇌ myo-inositol + phosphate  (intracellular)
   Genes: Xfasm12_1636

4. 1D-myo-Inositol 1-phosphate phosphohydrolase, EC 3.1.3.25
   H2O + 1D-myo-inositol 1-phosphate(2-) ⇌ myo-inositol + phosphate  (intracellular)
   Genes: Xfasm12_1636